One subsystem of SRR9220047.asm1 (Gibbons-Lab/2021_microbiome_course_data), a genome-scale metabolic model of an organism or community that the file does not name: 6 reactions and 5 genes.
The model file names no subsystems; reactions are grouped by the subsystem or pathway that their identifiers have in BiGG, VMH, KEGG or MetaCyc, so a group may be only a fragment of its pathway.

- CTP + D-Tagatose 6-phosphate -> CDP + H+ + D-Tagatose 1,6-biphosphate in the cytosol. CT6PT, encoded by k141_58_2.
- Beta D-Galactose -> D-Galactose in the cytosol. Aldose 1-epimerase (galactose) (EC 5.1.3.3), encoded by k141_89_42.
- Alpha-D-Galactose 1-phosphate + H+ + UTP <-> Diphosphate + UDPgalactose in the cytosol. Galactose 1 phosphate uridylyltransferase (EC 2.7.7.10, 2.7.7.64), encoded by k141_150_5.
- ITP + D-Tagatose 6-phosphate -> H+ + IDP + D-Tagatose 1,6-biphosphate in the cytosol. IT6PT, encoded by k141_72_20.
- H2O + Raffinose -> D-Galactose + Sucrose in the cytosol. Raffinose galactohydrolase (EC 3.2.1.22), encoded by k141_114_29.
- D-Tagatose 6-phosphate + UTP -> H+ + D-Tagatose 1,6-biphosphate + UDP in the cytosol. UT6PT, encoded by k141_58_2.

Genes: k141_58_2, k141_89_42, k141_150_5, k141_72_20, k141_114_29

Subsystem: Galactose metabolism